A KEGG organism pathway
Organism: Sporosarcina sp. PTS2304 (Prokaryotes > Bacteria > Bacilli > Sporosarcina)
Projected from a reference pathway through KEGG orthologs, so not all of it need apply to this organism.
Only part of this genome's gene assignments is listed here.

[Reactions]
  Nitrous oxide => Nitrogen. Nitrogen + 2 Ferricytochrome c + H2O <=> Nitrous oxide + 2 Ferrocytochrome c + 2 H+ (R02804, EC 1.7.2.4). Catalysed by nitrous-oxide reductase: nosZ (DV702_00330).
  Nitrate => Nitrite. Nitrite + Acceptor + H2O <=> Nitrate + Reduced acceptor (R00798, EC 1.7.99.-). Catalysed by nitrate reductase / nitrite oxidoreductase, beta subunit: narH (DV702_15515); nitrate reductase gamma subunit: narI (DV702_15525).
  Nitrate => Nitrite. Nitrate + Hydroquinone <=> Nitrite + Quinone + H2O (R09497, EC 1.7.5.1). Catalysed by nitrate reductase / nitrite oxidoreductase, beta subunit: narH; nitrate reductase gamma subunit: narI.

Name of this pathway: Nitrogen cycle - Sporosarcina sp. PTS2304
KEGG pathway spos01310
Class: Pathway map
